AGORA2 Escherichia coli MS 69 1: Glutamate metabolism
Organism: Escherichia coli MS 69 1
12 reactions and 18 genes.

1. D-Glutamate hydro-lyase (cyclizing) (GLUHL)
   D-Glutamate ⇌ 5-Oxo-D-proline + H2O  (cytosol)
   Genes: HMPREF9534_RS02930

2. glutamate racemase (GLUR), EC 5.1.1.3
   D-Glutamate ⇌ L-glutamate  (cytosol)
   Genes: 749531.3.3348.peg

3. 4-aminobutyrate transaminase (ABTAr), EC 2.6.1.19
   4-Aminobutanoate + 2-Oxoglutarate ⇌ L-glutamate + Succinic semialdehyde  (cytosol)
   Genes: HMPREF9534_RS19610 or HMPREF9534_RS22735

4. L-Alanine Transaminase (ALATA_L), EC 2.6.1.2
   2-Oxoglutarate + L-alanine ⇌ L-glutamate + Pyruvate  (cytosol)
   Genes: 749531.3.3505.peg

5. ATP:L-glutamate 1-phosphotransferase (G1PT)
   ATP + L-glutamate + H+ ⇌ ADP + L-Glutamyl 1-phosphate  (cytosol)
   Genes: WP_000111269.1 or HMPREF9534_RS00800

6. Glutamine Synthetase (GLNS), EC 6.3.1.2
   ATP + L-glutamate + Ammonium → ADP + L-glutamine + H+ + phosphate  (cytosol)
   Genes: 749531.3.3362_18.peg

7. glutaminase (GLUN), EC 1.4.1.13, 1.4.7.1, 3.5.1.2, 3.5.1.38, 4.3.3.6, 6.3.4.2, 6.3.5.2, 6.3.5.4, 6.3.5.5
   L-glutamine + H2O → L-glutamate + Ammonium  (cytosol)
   Genes: 749531.3.1571.peg or 749531.3.740.peg

8. Glutamate Decarboxylase (GLUDC), EC 4.1.1.15
   L-glutamate + H+ → 4-Aminobutanoate + CO2  (cytosol)
   Genes: WP_000978644.1 or WP_001295380.1

9. L-Glutamate:NADP+ oxidoreductase (transaminating) (GLUOX), EC 1.4.1.13
   2 L-glutamate + NADP+ ⇌ 2-Oxoglutarate + L-glutamine + H+ + NADPH  (cytosol)
   Genes: HMPREF9534_RS12170 and (HMPREF9534_RS02870 or HMPREF9534_RS12165)

10. glutamate synthase (NADH2) (GLUSx), EC 1.4.1.13
   2-Oxoglutarate + L-glutamine + H+ + NADH → 2 L-glutamate + NAD+  (cytosol)
   Genes: 749531.3.2633_1.peg or 749531.3.2634_2.peg

11. 1-pyrroline-5-carboxylate dehydrogenase (P5CD), EC 1.5.1.12
   1-Pyrroline-5-carboxylate + 2 H2O + NAD+ → L-glutamate + H+ + NADH  (cytosol)
   Genes: HMPREF9534_RS09835

12. 1-pyrroline-5-carboxylate dehydrogenase (PUTA3), EC 1.5.1.12
   L-Glutamate 5-semialdehyde + H2O + NAD+ → L-glutamate + 2 H+ + NADH  (cytosol)
   Genes: HMPREF9534_RS09835

Genes: HMPREF9534_RS19610, HMPREF9534_RS22735, 749531.3.3505.peg, WP_000111269.1, HMPREF9534_RS00800, 749531.3.3362_18.peg, WP_000978644.1, WP_001295380.1, HMPREF9534_RS02930, 749531.3.1571.peg, 749531.3.740.peg, HMPREF9534_RS12170, HMPREF9534_RS02870, HMPREF9534_RS12165, 749531.3.3348.peg, 749531.3.2633_1.peg, 749531.3.2634_2.peg, HMPREF9534_RS09835